Folate Metabolism in Weissella viridescens DSM 20410
Subsystem of EMBL GEMs Weissella viridescens DSM 20410, a genome-scale metabolic model of Weissella viridescens DSM 20410. It holds 10 reactions and 5 genes.
The model file names no subsystems; reactions are grouped by the subsystem or pathway that their identifiers have in BiGG, VMH, KEGG or MetaCyc, so a group may be only a fragment of its pathway.

- ATP + Formate + 5,6,7,8-Tetrahydrofolate → 10-Formyltetrahydrofolate + ADP + Phosphate in the cytosol. Formate-tetrahydrofolate ligase (EC 6.3.4.3), encoded by WP_057743522.1 or IE337_RS02395.
- H2O + 5,10-Methenyltetrahydrofolate ⇌ 10-Formyltetrahydrofolate + H+ in the cytosol. Methenyltetrahydrofolate cyclohydrolase (EC 3.5.4.9), encoded by WP_057743522.1 or IE337_RS02395.
- Glycolaldehyde + H2O + NAD+ → Glycolate + 2 H+ + NADH in the cytosol. Glycolaldehyde dehydrogenase (EC 1.2.1.21), no gene assigned.
- 5,10-Methylenetetrahydrofolate + NADP+ ⇌ 5,10-Methenyltetrahydrofolate + NADPH in the cytosol. Methylenetetrahydrofolate dehydrogenase (NADP) (EC 1.5.1.5), encoded by IE337_RS02395.
- H2O + 5,10-Methenyltetrahydrofolate → 5-Formyltetrahydrofolate + H+ in the cytosol. Tetrahydrofolate aminomethyltransferase (EC 2.1.2.10), encoded by WP_057745032.1.
- 5-Formyltetrahydrofolate + ATP → ADP + 5,10-Methenyltetrahydrofolate + Phosphate in the cytosol. 5 formethyltetrahydrofolate cyclo ligase (EC 6.3.3.2), encoded by WP_057745948.1.
- 5,10-Methylenetetrahydrofolate + NAD+ → 5,10-Methenyltetrahydrofolate + NADH in the cytosol. Methylenetetrahydrofolate dehydrogenase  NAD (EC 1.5.1.15), encoded by IE337_RS02395.
- 2 H+ + 5,10-Methylenetetrahydrofolate + NADH → 5-Methyltetrahydrofolate + NAD+ in the cytosol. 5,10-methylenetetrahydrofolate reductase (NADH) (EC 1.5.1.20), encoded by WP_057743915.1.
- H+ + 5,10-Methylenetetrahydrofolate + NADH → 5-Methyltetrahydrofolate + NAD+ in the cytosol. 5,10-methylenetetrahydrofolate reductase (NADH) (EC 1.5.1.20), encoded by WP_057743915.1.
- 2 H+ + 5,10-Methylenetetrahydrofolate + NADPH → 5-Methyltetrahydrofolate + NADP+ in the cytosol. 5 10 methylenetetrahydrofolatereductase  NADPH (EC 1.5.1.20), encoded by WP_057743915.1.